Youngiibacter_fragilis_232_101_SEED_model (sandialabs/RetSynth): Arginine and proline metabolism
Organism: Youngiibacter fragilis
15 reactions and 14 genes.
The model file names no subsystems; reactions are grouped by the subsystem or pathway that their identifiers have in BiGG, VMH, KEGG or MetaCyc, so a group may be only a fragment of its pathway.

1. L-Arginine carboxy-lyase, EC 4.1.1.19
   H+ + L-Arginine -> CO2 + Agmatine  (cytosol_0)
   Genes: kb|g.216537.CDS.3725 or kb|g.216537.CDS.2356

2. L-Proline:NAD+ 5-oxidoreductase, EC 1.5.1.2
   L-Proline + NAD <-> H+ + NADH + 1-Pyrroline-5-carboxylate  (cytosol_0)
   Genes: kb|g.216537.CDS.3553

3. L-Proline:NADP+ 5-oxidoreductase, EC 1.5.1.2
   NADP + L-Proline <-> H+ + 1-Pyrroline-5-carboxylate + NADPH  (cytosol_0)
   Genes: kb|g.216537.CDS.3553

4. N2-Acetyl-L-ornithine:2-oxoglutarate aminotransferase, EC 2.6.1.11
   2-Oxoglutarate + N-Acetylornithine <-> 2-Acetamido-5-oxopentanoate + L-Glutamate  (cytosol_0)
   Genes: kb|g.216537.CDS.39

5. ATP:L-glutamate 5-phosphotransferase, EC 2.7.2.11
   H+ + ATP + L-Glutamate <-> L-Glutamyl 5-phosphate + ADP  (cytosol_0)
   Genes: kb|g.216537.CDS.932

6. L-Glutamate-5-semialdehyde:NADP+ 5-oxidoreductase (phosphorylationg), EC 1.2.1.41
   L-Glutamyl 5-phosphate + NADPH -> L-Glutamate5-semialdehyde + NADP + Phosphate  (cytosol_0)
   Genes: kb|g.216537.CDS.652

7. L-glutamate 5-semialdehyde dehydratase (spontaneous)
   L-Glutamate5-semialdehyde -> H+ + H2O + 1-Pyrroline-5-carboxylate  (cytosol_0)
   Genes: unknown gene

8. Acetyl-CoA:L-glutamate N-acetyltransferase, EC 2.3.1.1
   L-Glutamate + Acetyl-CoA -> H+ + N-Acetyl-L-glutamate + CoA  (cytosol_0)
   Genes: kb|g.216537.CDS.75

9. N2-Acetyl-L-ornithine:L-glutamate N-acetyltransferase, EC 2.3.1.35
   L-Glutamate + N-Acetylornithine <-> Ornithine + N-Acetyl-L-glutamate  (cytosol_0)
   Genes: kb|g.216537.CDS.75

10. L-Ornithine carboxy-lyase, EC 4.1.1.17
   H+ + Ornithine -> Putrescine + CO2  (cytosol_0)
   Genes: kb|g.216537.CDS.2356

11. Carbamoyl-phosphate:L-ornithine carbamoyltransferase, EC 2.1.3.3
   Ornithine + Carbamoylphosphate -> 2 H+ + Phosphate + Citrulline  (cytosol_0)
   Genes: kb|g.216537.CDS.2754 or kb|g.216537.CDS.2831

12. N2-Acetyl-L-ornithine amidohydrolase, EC 3.5.1.14
   H2O + N-Acetylornithine <-> Ornithine + Acetate  (cytosol_0)
   Genes: kb|g.216537.CDS.2013 or kb|g.216537.CDS.68

13. ATP:N-acetyl-L-glutamate 5-phosphotransferase, EC 2.7.2.8
   H+ + ATP + N-Acetyl-L-glutamate <-> n-acetylglutamyl-phosphate + ADP  (cytosol_0)
   Genes: kb|g.216537.CDS.239

14. N-Acetyl-L-glutamate-5-semialdehyde:NADP+ 5-oxidoreductase, EC 1.2.1.38
   n-acetylglutamyl-phosphate + NADPH -> NADP + 2-Acetamido-5-oxopentanoate + Phosphate  (cytosol_0)
   Genes: kb|g.216537.CDS.481

15. L-Arginine amidinohydrolase, EC 3.5.3.1
   H2O + L-Arginine -> Urea + Ornithine  (cytosol_0)
   Genes: kb|g.216537.CDS.568

Genes: kb|g.216537.CDS.3725, kb|g.216537.CDS.2356, kb|g.216537.CDS.3553, kb|g.216537.CDS.39, kb|g.216537.CDS.652, kb|g.216537.CDS.932, kb|g.216537.CDS.75, kb|g.216537.CDS.568, kb|g.216537.CDS.481, kb|g.216537.CDS.2754, kb|g.216537.CDS.2831, kb|g.216537.CDS.2013, kb|g.216537.CDS.68, kb|g.216537.CDS.239